AGORA2 Sarcina nov ERR1022316: Fructose and mannose metabolism
Organism: Sarcina nov ERR1022316
10 reactions and 16 genes.

1. D-Fructose 1-Phosphate D-Glyceraldehyde-3-Phosphate-Lyase (FBA2), EC 4.1.2.13
   D-Fructose 1-phosphate <=> Dihydroxyacetone phosphate + D-Glyceraldehyde  (cytosol)
   Genes: ERR1022316.contigs.RAST.CDS.1170

2. Rhamnulose-1-phosphate aldolase (RMPA), EC 4.1.2.19
   L-Rhamnulose 1-phosphate <=> Dihydroxyacetone phosphate + (S)-lactaldehyde  (cytosol)
   Genes: ERR1022316.contigs.RAST.CDS.662

3. Hexokinase (D-Fructose:ATP) (HEX7), EC 2.7.1.1, 2.7.1.4
   ATP + D-Fructose => ADP + D-Fructose 6-phosphate + proton  (cytosol)
   Genes: ERR1022316.contigs.RAST.CDS.1661 or ERR1022316.contigs.RAST.CDS.3067 or ERR1022316.contigs.RAST.CDS.121

4. mannitol-1-phosphate 5-dehydrogenase (M1PD), EC 1.1.1.17
   D-Mannitol 1-phosphate + Nicotinamide adenine dinucleotide <=> D-Fructose 6-phosphate + proton + Nicotinamide adenine dinucleotide - reduced  (cytosol)
   Genes: ERR1022316.contigs.RAST.CDS.1631 or ERR1022316.contigs.RAST.CDS.1630

5. Mannose-6-Phosphate Isomerase (MAN6PI), EC 5.3.1.8
   D-Mannose 6-phosphate <=> D-Fructose 6-phosphate  (cytosol)
   Genes: ERR1022316.contigs.RAST.CDS.3085 or ERR1022316.contigs.RAST.CDS.1037

6. Mannose-1-Phosphate Guanylyltransferase (GDP) (MAN1PT2), EC 2.7.7.22
   GDP + proton + D-Mannose 1-phosphate => GDP-alpha-D-mannose(2-) + hydrogenphosphate  (cytosol)
   Genes: ERR1022316.contigs.RAST.CDS.1578

7. Alpha-galactosidase (EC 3.2.1.22) (MANA4)
   Water + mannotriose (beta-1,4) <=> D-Galactose + Melibiose  (cytosol)
   Genes: ERR1022316.contigs.RAST.CDS.1202 or ERR1022316.contigs.RAST.CDS.3118 or ERR1022316.contigs.RAST.CDS.1659

8. Phosphomannomutase (PMANM), EC 5.4.2.8
   D-Mannose 1-phosphate <=> D-Mannose 6-phosphate  (cytosol)
   Genes: ERR1022316.contigs.RAST.CDS.2245

9. L-rhamnose isomerase (RMI), EC 5.3.1.14
   L-Rhamnose <=> L-Rhamnulose  (cytosol)
   Genes: ERR1022316.contigs.RAST.CDS.663

10. rhamnulokinase (RMK), EC 2.7.1.5
   ATP + L-Rhamnulose => ADP + proton + L-Rhamnulose 1-phosphate  (cytosol)
   Genes: ERR1022316.contigs.RAST.CDS.664